One subsystem of AGORA 1.03 Lactobacillus reuteri F275, JCM 1112, a genome-scale metabolic model of Lactobacillus reuteri F275, JCM 1112: 4 reactions and 6 genes.

reaction | equation | compartment | EC | gene rule | PMID
hydroxyethylthiazole kinase | 4-Methyl-5-(2-hydroxyethyl)-thiazole + ATP → 4-Methyl-5-(2-phosphoethyl)-thiazole + ADP + H+ | cytosol | 2.7.1.50 | 557433.3.peg.1057 | -
thiamine-phosphate diphosphorylase | 2-Methyl-4-amino-5-hydroxymethylpyrimidine diphosphate + 4-Methyl-5-(2-phosphoethyl)-thiazole + H+ → Diphosphate + Thiamin monophosphate | cytosol | 2.5.1.3 | 557433.3.peg.1059 | -
thiazole phosphate synthesis | ATP + L-cysteine + 1-deoxy-D-xylulose 5-phosphate + L-tyrosine → 4-Hydroxy-benzyl alcohol + 4-Methyl-5-(2-phosphoethyl)-thiazole + L-alanine + AMP + CO2 + H2O + H+ + Diphosphate | cytosol | - | 557433.3.peg.521 and 557433.3.peg.522 and 557433.3.peg.623 | -
Thiamin Pyrophosphokinase (Ec 2.7.6.2) | ATP + Thiamin → AMP + H+ + Thiamine diphosphate | cytosol | 2.7.6.2 | 557433.3.peg.1213 | -

Genes: 557433.3.peg.1057, 557433.3.peg.521, 557433.3.peg.522, 557433.3.peg.623, 557433.3.peg.1213, 557433.3.peg.1059

Subsystem: Thiamine metabolism